Metabolic pathways - Listeria monocytogenes L99 (serotype 4a) (part 5 of 6)
KEGG pathway lml01100
Organism: Listeria monocytogenes L99 (serotype 4a) (Prokaryotes > Bacteria > Bacilli > Listeria)
Derived from the reference map by orthology, which does not show that the pathway is active here.

## Further reactions
  Deoxyguanosine <=> Guanine. Deoxyguanosine + Orthophosphate <=> Guanine + 2-Deoxy-D-ribose 1-phosphate (R01969, EC 2.4.2.1). Catalysed by purine-nucleoside phosphorylase: punA; purine-nucleoside phosphorylase: deoD.
  GTP <=> dGTP. GTP + Formate <=> dGTP + CO2 + H2O (R11633, EC 1.1.98.6). Catalysed by ribonucleoside-triphosphate reductase (formate): nrdD (lmo4a_0301).
  Dihydrofolate <=> Folate. Dihydrofolate + NAD+ <=> Folate + NADH + H+ (R02235, EC 1.5.1.3). Catalysed by dihydrofolate reductase: folA.
  Folate <=> Tetrahydrofolate. Tetrahydrofolate + 2 NAD+ <=> Folate + 2 NADH + 2 H+ (R00937, EC 1.5.1.3). Catalysed by dihydrofolate reductase: folA.
  Folinic acid <=> 5,10-Methenyltetrahydrofolate. ATP + Folinic acid + H+ <=> ADP + Orthophosphate + 5,10-Methenyltetrahydrofolate (R02301, EC 6.3.3.2). Catalysed by 5-formyltetrahydrofolate cyclo-ligase: lmo4a_1392.
  Tetrahydrofolate <=> 10-Formyltetrahydrofolate. L-Methionyl-tRNA + 10-Formyltetrahydrofolate <=> Tetrahydrofolate + N-Formylmethionyl-tRNA (R03940, EC 2.1.2.9). Catalysed by methionyl-tRNA formyltransferase: fmt (lmo4a_1880).
  Tetrahydrofolate <=> 5,10-Methenyltetrahydrofolate. 5'-Phosphoribosylglycinamide + 5,10-Methenyltetrahydrofolate + H2O <=> 5'-Phosphoribosyl-N-formylglycinamide + Tetrahydrofolate (R04326, EC 2.1.2.2). Catalysed by phosphoribosylglycinamide formyltransferase 1: purN.
  Folate <=> Tetrahydrofolate. Tetrahydrofolate + 2 NADP+ <=> Folate + 2 NADPH + 2 H+ (R00940, EC 1.5.1.3). Catalysed by dihydrofolate reductase: folA.
  Dihydrofolate <=> Folate. Dihydrofolate + NADP+ <=> Folate + NADPH + H+ (R02236, EC 1.5.1.3). Catalysed by dihydrofolate reductase: folA.
  L-Methionine <=> Methanethiol. O-Acetyl-L-homoserine + Methanethiol <=> L-Methionine + Acetate (R00651, EC 2.5.1.49). Catalysed by O-acetylhomoserine (thiol)-lyase: cysD (lmo4a_0611).
  P1,P4-Bis(5'-adenosyl)tetraphosphate <=> ADP. P1,P4-Bis(5'-adenosyl)tetraphosphate + H2O <=> 2 ADP (R00125, EC 3.6.1.41). Catalysed by bis(5'-nucleosyl)-tetraphosphatase (symmetrical): lmo4a_1543.
  Adenosine <=> Adenine. Adenosine + Orthophosphate <=> Adenine + alpha-D-Ribose 1-phosphate (R01561, EC 2.4.2.1). Catalysed by purine-nucleoside phosphorylase: punA; purine-nucleoside phosphorylase: deoD.
  AMP <=> Adenine. AMP + Diphosphate <=> Adenine + 5-Phospho-alpha-D-ribose 1-diphosphate (R00190, EC 2.4.2.7). Catalysed by adenine phosphoribosyltransferase: apt (lmo4a_1580).
  dATP <=> dADP. dATP + Pyruvate <=> dADP + Phosphoenolpyruvate (R01138, EC 2.7.1.40). Catalysed by pyruvate kinase: pyk.
  dADP <=> dAMP. ATP + dAMP <=> ADP + dADP (R01547, EC 2.7.4.3). Catalysed by adenylate kinase: adk.
  dAMP <=> Deoxyadenosine. dAMP + H2O <=> Deoxyadenosine + Orthophosphate (R02088, EC 3.1.3.5). Catalysed by 5'-nucleotidase: lmo4a_0155.
  Deoxyadenosine <=> Adenine. Deoxyadenosine + Orthophosphate <=> Adenine + 2-Deoxy-D-ribose 1-phosphate (R02557, EC 2.4.2.1). Catalysed by purine-nucleoside phosphorylase: punA; purine-nucleoside phosphorylase: deoD.
  ATP <=> dATP. ATP + Formate <=> dATP + CO2 + H2O (R11634, EC 1.1.98.6). Catalysed by ribonucleoside-triphosphate reductase (formate): nrdD.
  Methanesulfonic acid <=> Sulfite. Methanesulfonic acid + Reduced FMN + Oxygen <=> FMN + Sulfite + H2O + Formaldehyde (R10206, EC 1.14.14.34, 1.14.14.5). Catalysed by FMN reductase: lmo4a_2348.
  L-Methionine <=> L-Methionine S-oxide. L-Methionine + Thioredoxin disulfide + H2O <=> L-Methionine S-oxide + Thioredoxin (R02025, EC 1.8.4.14). Catalysed by L-methionine (R)-S-oxide reductase: lmo4a_1656.
  Cob(I)yrinate a,c diamide <=> Adenosyl cobyrinate a,c diamide. Cob(I)yrinate a,c diamide + ATP <=> Adenosyl cobyrinate a,c diamide + Triphosphate (R05220, EC 2.5.1.17). Catalysed by cob(I)alamin adenosyltransferase: lmo4a_1191.
  1-(5'-Phosphoribosyl)-5-amino-4-imidazolecarboxamide <=> 5-Amino-4-imidazolecarboxyamide. 1-(5'-Phosphoribosyl)-5-amino-4-imidazolecarboxamide + Diphosphate <=> 5-Amino-4-imidazolecarboxyamide + 5-Phospho-alpha-D-ribose 1-diphosphate (R04378, EC 2.4.2.7). Catalysed by adenine phosphoribosyltransferase: apt.
  Hypoxanthine <=> Adenine. Adenine + H2O <=> Hypoxanthine + Ammonia (R01244, EC 3.5.4.2). Catalysed by adenine deaminase: adeC (lmo4a_1797).
  Hypoxanthine <=> Deoxyinosine. Deoxyinosine + Orthophosphate <=> Hypoxanthine + 2-Deoxy-D-ribose 1-phosphate (R02748, EC 2.4.2.1). Catalysed by purine-nucleoside phosphorylase: punA; purine-nucleoside phosphorylase: deoD.
  IMP <=> Hypoxanthine. IMP + Diphosphate <=> Hypoxanthine + 5-Phospho-alpha-D-ribose 1-diphosphate (R01132, EC 2.4.2.8). Catalysed by bifunctional protein TilS/HprT: lmo4a_0235.
  Dimethylallyl diphosphate <=> tRNA containing 6-isopentenyladenosine. Dimethylallyl diphosphate + tRNA adenine <=> Diphosphate + tRNA containing 6-isopentenyladenosine (R01122, EC 2.5.1.75). Catalysed by tRNA dimethylallyltransferase: miaA (lmo4a_1350).
  3-Methyl-2-oxobutanoic acid <=> [Dihydrolipoyllysine-residue (2-methylpropanoyl)transferase] S-(2-methylpropanoyl)dihydrolipoyllysine. 3-Methyl-2-oxobutanoic acid + Enzyme N6-(lipoyl)lysine <=> [Dihydrolipoyllysine-residue (2-methylpropanoyl)transferase] S-(2-methylpropanoyl)dihydrolipoyllysine + CO2 (R01701, EC 1.2.4.4). Catalysed by 2-oxoisovalerate dehydrogenase E1 component subunit alpha: bfmBAA; 2-oxoisovalerate dehydrogenase E1 component subunit beta: bfmBAB.
  2-Oxobutanoate <=> Propanoyl-CoA. 2-Oxobutanoate + CoA <=> Propanoyl-CoA + Formate (R06987, EC 2.3.1.54). Catalysed by formate C-acetyltransferase: pflB, lmo4a_1974.
  2-Oxobutanoate <=> 2-(alpha-Hydroxypropyl)thiamine diphosphate. 2-Oxobutanoate + Thiamin diphosphate <=> 2-(alpha-Hydroxypropyl)thiamine diphosphate + CO2 (R10996, EC 1.2.4.4). Catalysed by 2-oxoisovalerate dehydrogenase E1 component subunit alpha: bfmBAA; 2-oxoisovalerate dehydrogenase E1 component subunit beta: bfmBAB.
  2-(alpha-Hydroxypropyl)thiamine diphosphate <=> Enzyme N6-(S-propyldihydrolipoyl)lysine. 2-(alpha-Hydroxypropyl)thiamine diphosphate + Enzyme N6-(lipoyl)lysine <=> Enzyme N6-(S-propyldihydrolipoyl)lysine + Thiamin diphosphate (R10997, EC 1.2.4.4). Catalysed by 2-oxoisovalerate dehydrogenase E1 component subunit alpha: bfmBAA; 2-oxoisovalerate dehydrogenase E1 component subunit beta: bfmBAB.
  (S)-3-Methyl-2-oxopentanoic acid <=> [Dihydrolipoyllysine-residue (2-methylpropanoyl)transferase] S-(2-methylbutanoyl)dihydrolipoyllysine. (S)-3-Methyl-2-oxopentanoic acid + Enzyme N6-(lipoyl)lysine <=> [Dihydrolipoyllysine-residue (2-methylpropanoyl)transferase] S-(2-methylbutanoyl)dihydrolipoyllysine + CO2 (R04225, EC 1.2.4.4). Catalysed by 2-oxoisovalerate dehydrogenase E1 component subunit alpha: bfmBAA; 2-oxoisovalerate dehydrogenase E1 component subunit beta: bfmBAB.
  (S)-2-Methylbutanoyl-CoA <=> [Dihydrolipoyllysine-residue (2-methylpropanoyl)transferase] S-(2-methylbutanoyl)dihydrolipoyllysine. (S)-2-Methylbutanoyl-CoA + Enzyme N6-(dihydrolipoyl)lysine <=> CoA + [Dihydrolipoyllysine-residue (2-methylpropanoyl)transferase] S-(2-methylbutanoyl)dihydrolipoyllysine (R03174, EC 2.3.1.168). Catalysed by 2-oxoisovalerate dehydrogenase E2 component (dihydrolipoyl transacylase): bfmBB.
  D-Fructose <=> D-Fructose 6-phosphate. ATP + D-Fructose <=> ADP + D-Fructose 6-phosphate (R00760, EC 2.7.1.4). Catalysed by fructokinase: scrK (lmo4a_0826).
  D-Fructose 1-phosphate <=> Glycerone phosphate. D-Fructose 1-phosphate <=> Glycerone phosphate + D-Glyceraldehyde (R02568, EC 4.1.2.13). Catalysed by fructose-bisphosphate aldolase, class II: lmo4a_0377, lmo4a_2194, lmo4a_2195.
  D-Fructose 1-phosphate <=> D-Fructose 1,6-bisphosphate. ATP + D-Fructose 1-phosphate <=> ADP + D-Fructose 1,6-bisphosphate (R13203, EC 2.7.1.56). Catalysed by 1-phosphofructokinase: lmo4a_2153, fruB (lmo4a_2333).
  D-Mannose <=> D-Mannose 6-phosphate. Protein N(pi)-phospho-L-histidine + D-Mannose <=> Protein histidine + D-Mannose 6-phosphate (R02630, EC 2.7.1.191). Catalysed by mannose PTS system EIIA component: lmo4a_0020, lmo4a_0790, lmo4a_2048; mannose PTS system EIIAB component: manL (lmo4a_0130); mannose PTS system EIIC component: lmo4a_0022, manM (lmo4a_0131), lmo4a_0788; mannose PTS system EIID component: lmo4a_0023, manN (lmo4a_0132), lmo4a_0787.
  D-Fructose <=> D-Fructose 1-phosphate. Protein N(pi)-phospho-L-histidine + D-Fructose <=> Protein histidine + D-Fructose 1-phosphate (R03232, EC 2.7.1.202). Catalysed by fructose PTS system EIIA component: lmo4a_0375, lmo4a_0411, lmo4a_0436, lmo4a_2198; fructose PTS system EIIB component: lmo4a_0412, lmo4a_0437, lmo4a_2197; fructose PTS system EIIBC or EIIC component: lmo4a_0376, lmo4a_0413, lmo4a_0438, lmo4a_2196, fruA (lmo4a_2332), lmo4a_2796.
  alpha-D-Glucose <=> beta-D-Glucose (R01602, EC 5.1.3.3). Catalysed by aldose 1-epimerase: mro.
  beta-D-Glucose <=> beta-D-Glucose 6-phosphate. ATP + beta-D-Glucose <=> ADP + beta-D-Glucose 6-phosphate (R01600, EC 2.7.1.2). Catalysed by glucokinase: glcK.
  alpha-D-Glucose <=> Dextrin. Dextrin + H2O <=> D-Glucose + Dextrin (R01791, EC 3.2.1.10). Catalysed by oligo-1,6-glucosidase: malL-1 (lmo4a_0200), malL-2 (lmo4a_0280).
  alpha-D-Glucose 6-phosphate <=> alpha-D-Glucose. Protein N(pi)-phospho-L-histidine + D-Glucose <=> Protein histidine + alpha-D-Glucose 6-phosphate (R02738, EC 2.7.1.199). Catalysed by sugar PTS system EIIA component: lmo4a_1033.
  CMP <=> Cytidine. CMP + H2O <=> Cytidine + Orthophosphate (R00511, EC 3.1.3.5). Catalysed by 5'-nucleotidase: lmo4a_0155.
  Cytidine <=> Uridine. Cytidine + H2O <=> Uridine + Ammonia (R01878, EC 3.5.4.5). Catalysed by cytidine deaminase: cdd (lmo4a_1519).
  Uracil <=> Pseudouridine 5'-phosphate. Uracil + D-Ribose 5-phosphate <=> Pseudouridine 5'-phosphate + H2O (R01055, EC 4.2.1.70). Catalysed by pseudouridylate synthase: lmo4a_2337.
  Cytidine <=> Cytosine. Cytidine + Orthophosphate <=> Cytosine + alpha-D-Ribose 1-phosphate (R02296, EC 2.4.2.2). Catalysed by pyrimidine-nucleoside phosphorylase: pyn.
  CMP <=> Cytidine. ATP + Cytidine <=> ADP + CMP (R00513, EC 2.7.1.48). Catalysed by uridine kinase: udk (lmo4a_1553).
  CMP <=> Cytidine. UTP + Cytidine <=> UDP + CMP (R00516). Catalysed by uridine kinase: udk.
  CMP <=> Cytidine. GTP + Cytidine <=> GDP + CMP (R00517, EC 2.7.1.48). Catalysed by uridine kinase: udk.
  CMP <=> Cytidine. dATP + Cytidine <=> dADP + CMP (R01548). Catalysed by uridine kinase: udk.
  CMP <=> Cytidine. dGTP + Cytidine <=> dGDP + CMP (R02091). Catalysed by uridine kinase: udk.
  CMP <=> Cytidine. dCTP + Cytidine <=> dCDP + CMP (R02371). Catalysed by uridine kinase: udk.
  CMP <=> Cytidine. dUTP + Cytidine <=> dUDP + CMP (R02372). Catalysed by uridine kinase: udk.
  CDP <=> CMP. ATP + CMP <=> ADP + CDP (R00512, EC 2.7.4.25). Catalysed by CMP/dCMP kinase: cmk (lmo4a_1996).
  dUDP <=> dUMP. ATP + dUMP <=> ADP + dUDP (R02098, EC 2.7.4.9). Catalysed by dTMP kinase: tmk.
  dUMP <=> dCMP. dCMP + H2O <=> dUMP + Ammonia (R01663, EC 3.5.4.12). Catalysed by dCMP deaminase: comEB (lmo4a_1539).
  dUTP <=> UTP. UTP + Formate <=> dUTP + CO2 + H2O (R11635, EC 1.1.98.6). Catalysed by ribonucleoside-triphosphate reductase (formate): nrdD.
  CTP <=> dCTP. CTP + Formate <=> dCTP + CO2 + H2O (R11636, EC 1.1.98.6). Catalysed by ribonucleoside-triphosphate reductase (formate): nrdD.
  D-Lysine <=> 6-Amino-2-oxohexanoate. D-Lysine + 2-Oxo acid <=> 6-Amino-2-oxohexanoate + D-Amino acid (R02851, EC 2.6.1.21). Catalysed by D-alanine transaminase: dat.
  L-Serine <=> Dehydroalanine. L-Serine <=> Dehydroalanine + H2O (R00590, EC 4.3.1.17). Catalysed by L-serine dehydratase: sdhA, sdhB.
  L-Serine <=> 5,10-Methylenetetrahydromethanopterin. L-Serine + 5,6,7,8-Tetrahydromethanopterin <=> 5,10-Methylenetetrahydromethanopterin + Glycine + H2O (R09099, EC 2.1.2.1). Catalysed by glycine hydroxymethyltransferase: glyA.
  Chitin <=> N-Acetyl-D-glucosamine. Chitin + H2O <=> N-Acetyl-D-glucosamine + Chitin (R01206, EC 3.2.1.14). Catalysed by chitinase: chiA (lmo4a_0140), lmo4a_1940.
  Chitin <=> Chitobiose. Chitin + H2O <=> Chitobiose + Chitin (R02334, EC 3.2.1.14). Catalysed by chitinase: chiA, lmo4a_1940.
  Uroporphyrinogen I <=> Coproporphyrinogen I. Uroporphyrinogen I <=> Coproporphyrinogen I + 4 CO2 (R04972, EC 4.1.1.37). Catalysed by uroporphyrinogen decarboxylase: hemE.
  Heme <=> Heme O. Heme + H2O + trans,trans-Farnesyl diphosphate <=> Heme O + Diphosphate (R07411, EC 2.5.1.141). Catalysed by heme o synthase: ctaB (lmo4a_2106).
  Heme O <=> Heme A. Heme O + H2O + 2 Acceptor <=> Heme A + 2 Reduced acceptor (R07412, EC 1.17.99.9). Catalysed by heme a synthase: ctaA (lmo4a_2107).
  Hydroxyproline <=> L-1-Pyrroline-3-hydroxy-5-carboxylate. Hydroxyproline + NAD+ <=> L-1-Pyrroline-3-hydroxy-5-carboxylate + NADH + H+ (R03291, EC 1.5.1.2). Catalysed by pyrroline-5-carboxylate reductase: proC, proG.
  Hydroxyproline <=> L-1-Pyrroline-3-hydroxy-5-carboxylate. Hydroxyproline + NADP+ <=> L-1-Pyrroline-3-hydroxy-5-carboxylate + NADPH + H+ (R03293, EC 1.5.1.2). Catalysed by pyrroline-5-carboxylate reductase: proC, proG.
  alpha-D-Ribose 1-phosphate <=> D-Ribose 5-phosphate (R01057, EC 5.4.2.2, 5.4.2.7). Catalysed by phosphoglucomutase: lmo4a_2477; phosphopentomutase: deoB (lmo4a_2011).
  UMP <=> Uridine. UMP + H2O <=> Uridine + Orthophosphate (R00963, EC 3.1.3.5). Catalysed by 5'-nucleotidase: lmo4a_0155.
  UMP <=> Uracil. UMP + Diphosphate <=> Uracil + 5-Phospho-alpha-D-ribose 1-diphosphate (R00966, EC 2.4.2.9). Catalysed by uracil phosphoribosyltransferase: upp (lmo4a_2540); pyrimidine operon attenuation protein / uracil phosphoribosyltransferase: pyrR (lmo4a_1897).
  UMP <=> Uridine. UTP + Uridine <=> UDP + UMP (R00967). Catalysed by uridine kinase: udk.
  UMP <=> Uridine. GTP + Uridine <=> GDP + UMP (R00968, EC 2.7.1.48). Catalysed by uridine kinase: udk.
  UMP <=> Uridine. ITP + Uridine <=> IDP + UMP (R00970). Catalysed by uridine kinase: udk.
  UMP <=> Uridine. dGTP + Uridine <=> dGDP + UMP (R01880). Catalysed by uridine kinase: udk.
  UMP <=> Uridine. dTTP + Uridine <=> dTDP + UMP (R02097). Catalysed by uridine kinase: udk.
  UMP <=> Uridine. dCTP + Uridine <=> dCDP + UMP (R02327). Catalysed by uridine kinase: udk.
  UMP <=> Uridine. dUTP + Uridine <=> dUDP + UMP (R02332). Catalysed by uridine kinase: udk.
  Thiamin diphosphate <=> Thiamin monophosphate. Thiamin diphosphate + H2O <=> Thiamin monophosphate + Orthophosphate (R00615, EC 3.6.1.-). Catalysed by ribosome biogenesis GTPase / thiamine phosphate phosphatase: lmo4a_1388, lmo4a_1876.
  Thiamin diphosphate <=> Thiamin triphosphate. Thiamin diphosphate + ADP <=> Thiamin triphosphate + AMP (R11319, EC 2.7.4.3). Catalysed by adenylate kinase: adk.
  1-Phosphatidyl-D-myo-inositol <=> Inositol 1-phosphate. 1-Phosphatidyl-D-myo-inositol + H2O <=> Inositol 1-phosphate + 1,2-Diacyl-sn-glycerol (R03332, EC 3.1.4.3, 4.6.1.13). Catalysed by phospholipase C: plcB (lmo4a_0221); 1-phosphatidylinositol phosphodiesterase: plcA (lmo4a_0217).
  Inositol 1-phosphate <=> myo-Inositol. Inositol 1-phosphate + H2O <=> myo-Inositol + Orthophosphate (R01185, EC 3.1.3.25). Catalysed by myo-inositol-1(or 4)-monophosphatase: lmo4a_1071.
  3D-3,5/4-Trihydroxycyclohexane-1,2-dione <=> 5-Deoxy-D-glucuronate. 3D-3,5/4-Trihydroxycyclohexane-1,2-dione + H2O <=> 5-Deoxy-D-glucuronate (R08603, EC 3.7.1.22). Catalysed by 3D-(3,5/4)-trihydroxycyclohexane-1,2-dione acylhydrolase (decyclizing): iolD (lmo4a_0399).
  5-Deoxy-D-glucuronate <=> 2-Deoxy-5-keto-D-gluconic acid (R08503, EC 5.3.1.30). Catalysed by 5-deoxy-glucuronate isomerase: iolB (lmo4a_0397).
  Links Menaquinol and Menaquinone. 2 Menaquinol + Oxygen + n H+ <=> 2 Menaquinone + 2 H2O + n H+ (R09492, EC 7.1.1.5). Catalysed by cytochrome aa3-600 menaquinol oxidase subunit II: qoxA (lmo4a_0013); cytochrome aa3-600 menaquinol oxidase subunit I: qoxB (lmo4a_0014); cytochrome aa3-600 menaquinol oxidase subunit III: qoxC (lmo4a_0015); cytochrome aa3-600 menaquinol oxidase subunit IV: qoxD (lmo4a_0016).
  Menaquinone <=> Menaquinol. Menaquinone + H+ + NADH <=> Menaquinol + NAD+ (R02964, EC 1.6.5.2). Catalysed by NAD(P)H dehydrogenase (quinone): lmo4a_1846; NAD(P)H dehydrogenase (quinone): lmo4a_0458.
  2-Polyprenyl-6-methoxy-1,4-benzoquinone <=> 2-Polyprenyl-3-methyl-6-methoxy-1,4-benzoquinone. 2-Polyprenyl-6-methoxy-1,4-benzoquinone + S-Adenosyl-L-methionine <=> 2-Polyprenyl-3-methyl-6-methoxy-1,4-benzoquinone + S-Adenosyl-L-homocysteine (R08774). Catalysed by demethylmenaquinone methyltransferase / 2-methoxy-6-polyprenyl-1,4-benzoquinol methylase: menH.
  Links Ubiquinol and Ubiquinone. 2 Ubiquinol + Oxygen + 4 H+ <=> 2 Ubiquinone + 2 H2O + 4 H+ (R11325, EC 7.1.1.7). Catalysed by cytochrome bd ubiquinol oxidase subunit I: cydA (lmo4a_2781); cytochrome bd ubiquinol oxidase subunit II: cydB (lmo4a_2780).
  meso-2,6-Diaminoheptanedioate <=> UDP-N-acetylmuramoyl-L-alanyl-gamma-D-glutamyl-meso-2,6-diaminopimelate. ATP + UDP-N-acetylmuramoyl-L-alanyl-D-glutamate + meso-2,6-Diaminoheptanedioate <=> ADP + Orthophosphate + UDP-N-acetylmuramoyl-L-alanyl-gamma-D-glutamyl-meso-2,6-diaminopimelate (R02788, EC 6.3.2.13). Catalysed by UDP-N-acetylmuramoyl-L-alanyl-D-glutamate--2,6-diaminopimelate ligase: murE (lmo4a_2087).
  UDP-N-acetylmuramoyl-L-alanyl-gamma-D-glutamyl-meso-2,6-diaminopimelate <=> UDP-N-acetylmuramoyl-L-alanyl-D-glutamyl-6-carboxy-L-lysyl-D-alanyl-D-alanine. ATP + UDP-N-acetylmuramoyl-L-alanyl-gamma-D-glutamyl-meso-2,6-diaminopimelate + D-Alanyl-D-alanine <=> ADP + Orthophosphate + UDP-N-acetylmuramoyl-L-alanyl-D-glutamyl-6-carboxy-L-lysyl-D-alanyl-D-alanine (R04617, EC 6.3.2.10). Catalysed by UDP-N-acetylmuramoyl-tripeptide--D-alanyl-D-alanine ligase: murF (lmo4a_0867).
  UDP-N-acetylmuramoyl-L-alanyl-D-glutamyl-6-carboxy-L-lysyl-D-alanyl-D-alanine <=> Undecaprenyl-diphospho-N-acetylmuramoyl-L-alanyl-D-glutamyl-meso-2,6-diaminopimeloyl-D-alanyl-D-alanine. UDP-N-acetylmuramoyl-L-alanyl-D-glutamyl-6-carboxy-L-lysyl-D-alanyl-D-alanine + di-trans,poly-cis-Undecaprenyl phosphate <=> UMP + Undecaprenyl-diphospho-N-acetylmuramoyl-L-alanyl-D-glutamyl-meso-2,6-diaminopimeloyl-D-alanyl-D-alanine (R05630, EC 2.7.8.13). Catalysed by phospho-N-acetylmuramoyl-pentapeptide-transferase: mraY (lmo4a_2086).
  Undecaprenyl-diphospho-N-acetylmuramoyl-L-alanyl-D-glutamyl-meso-2,6-diaminopimeloyl-D-alanyl-D-alanine <=> Undecaprenyl-diphospho-N-acetylmuramoyl-(N-acetylglucosamine)-L-alanyl-D-glutamyl-meso-2,6-diaminopimeloyl-D-alanyl-D-alanine. Undecaprenyl-diphospho-N-acetylmuramoyl-L-alanyl-D-glutamyl-meso-2,6-diaminopimeloyl-D-alanyl-D-alanine + UDP-N-acetyl-alpha-D-glucosamine <=> Undecaprenyl-diphospho-N-acetylmuramoyl-(N-acetylglucosamine)-L-alanyl-D-glutamyl-meso-2,6-diaminopimeloyl-D-alanyl-D-alanine + UDP (R05032, EC 2.4.1.227). Catalysed by UDP-N-acetylglucosamine--N-acetylmuramyl-(pentapeptide) pyrophosphoryl-undecaprenol N-acetylglucosamine transferase: murG (lmo4a_2084).
  Sucrose <=> D-Glucose + D-Fructose. Sucrose + H2O <=> D-Fructose + D-Glucose (R00801, EC 3.2.1.10, 3.2.1.20). Catalysed by oligo-1,6-glucosidase: malL-1, malL-2; alpha-glucosidase: lmo4a_0199.
  Sucrose <=> D-Glucose 1-phosphate. Sucrose + Orthophosphate <=> D-Fructose + D-Glucose 1-phosphate (R00803, EC 2.4.1.7). Catalysed by sucrose phosphorylase: gtfA (lmo4a_0281).
  alpha,alpha'-Trehalose 6-phosphate <=> D-Glucose. H2O + alpha,alpha'-Trehalose 6-phosphate <=> D-Glucose + D-Glucose 6-phosphate (R00837, EC 3.2.1.93). Catalysed by trehalose-6-phosphate hydrolase: treC-1 (lmo4a_0873), treC-2 (lmo4a_1310).
  Cellobiose <=> D-Glucose. Cellobiose + H2O <=> 2 D-Glucose (R00306, EC 3.2.1.21). Catalysed by beta-glucosidase: bglX-1, bglX-2; beta-glucosidase: lmo4a_0385.
  Cellodextrin <=> Cellobiose. Cellodextrin + (n-2) H2O <=> (n-2) D-Glucose + Cellobiose (R02887, EC 3.2.1.21). Catalysed by beta-glucosidase: bglX-1, bglX-2; beta-glucosidase: lmo4a_0385.
  beta-D-Glucoside <=> D-Glucose. beta-D-Glucoside + H2O <=> D-Glucose + ROH (R03527, EC 3.2.1.21). Catalysed by beta-glucosidase: bglX-1, bglX-2; beta-glucosidase: lmo4a_0385.
  L-Xylulose <=> L-Xylulose 1-phosphate. ATP + L-Xylulose <=> ADP + L-Xylulose 1-phosphate (R01902, EC 2.7.1.5). Catalysed by rhamnulokinase: rhaB (lmo4a_2915).
  L-Xylulose 1-phosphate <=> Glycolaldehyde. L-Xylulose 1-phosphate <=> Glycerone phosphate + Glycolaldehyde (R01785, EC 4.1.2.19). Catalysed by rhamnulose-1-phosphate aldolase: rhaD (lmo4a_2913).
  O-Succinyl-L-homoserine <=> 2-Oxobutanoate. O-Succinyl-L-homoserine + H2O <=> 2-Oxobutanoate + Succinate + Ammonia (R00999, EC 2.5.1.48). Catalysed by cystathionine gamma-synthase: metC-2.
  O-Succinyl-L-homoserine <=> L-Homocysteine. O-Succinyl-L-homoserine + Hydrogen sulfide <=> L-Homocysteine + Succinate (R01288, EC 2.5.1.48). Catalysed by cystathionine gamma-synthase: metC-2.
  (Indol-3-yl)acetamide <=> Indole-3-acetate. (Indol-3-yl)acetamide + H2O <=> Indole-3-acetate + Ammonia (R03096, EC 3.5.1.4). Catalysed by amidase: lmo4a_2667.
  3-Hydroxyanthranilate <=> Cinnavalininate. 2 3-Hydroxyanthranilate + 4 Oxygen <=> Cinnavalininate + 2 Superoxide + 2 Hydrogen peroxide + 2 H+ (R02670, EC 1.11.1.6). Catalysed by catalase: kat (lmo4a_2851).
  Nicotinate D-ribonucleotide <=> Nicotinate. Nicotinate D-ribonucleotide + Diphosphate + ADP + Orthophosphate <=> Nicotinate + 5-Phospho-alpha-D-ribose 1-diphosphate + ATP + H2O + H+ (R01724, EC 6.3.4.21). Catalysed by nicotinate phosphoribosyltransferase: pncB (lmo4a_1094).
  Nicotinate <=> Nicotinamide. Nicotinamide + H2O <=> Nicotinate + Ammonia (R01268, EC 3.5.1.19). Catalysed by nicotinamidase/pyrazinamidase: pncA (lmo4a_2573).
  Nicotinate D-ribonucleotide <=> Nicotinate D-ribonucleoside. Nicotinate D-ribonucleotide + H2O <=> Nicotinate D-ribonucleoside + Orthophosphate (R03346, EC 3.1.3.5). Catalysed by 5'-nucleotidase: lmo4a_0155.
  Nicotinate D-ribonucleoside <=> Nicotinate. Nicotinate D-ribonucleoside + Orthophosphate <=> Nicotinate + alpha-D-Ribose 1-phosphate + H+ (R02295, EC 2.4.2.1). Catalysed by purine-nucleoside phosphorylase: punA; purine-nucleoside phosphorylase: deoD.
  NAD+ <=> NADP+. ATP + NAD+ <=> ADP + NADP+ (R00104, EC 2.7.1.23). Catalysed by NAD+ kinase: ppnK (lmo4a_0983), lmo4a_1647.
  NAD+ <=> Nicotinamide. NAD+ + Histone N6-acetyl-L-lysine + H2O <=> Nicotinamide + Histone-L-lysine + O-Acetyl-ADP-ribose + H+ (R10633, EC 2.3.1.286). Catalysed by NAD-dependent protein deacetylase/lipoamidase: lmo4a_2802.
  NAD+ <=> Nicotinamide. NAD+ + Protein N6-acetyl-L-lysine + H2O <=> Nicotinamide + Protein lysine + O-Acetyl-ADP-ribose + H+ (R10634, EC 2.3.1.286). Catalysed by NAD-dependent protein deacetylase/lipoamidase: lmo4a_2802.
  dGDP <=> dGTP. dGTP + Pyruvate <=> dGDP + Phosphoenolpyruvate (R01858, EC 2.7.1.40). Catalysed by pyruvate kinase: pyk.
  dGDP <=> dGMP. ATP + dGMP <=> ADP + dGDP (R02090, EC 2.7.4.8). Catalysed by guanylate kinase: gmk.
  dCDP <=> dCMP. ATP + dCMP <=> ADP + dCDP (R01665, EC 2.7.4.25). Catalysed by CMP/dCMP kinase: cmk.
  Links Enzyme N6-(lipoyl)lysine + 4-Methyl-2-oxopentanoate and [Dihydrolipoyllysine-residue (2-methylpropanoyl)transferase] S-(3-methylbutanoyl)dihydrolipoyllysine. 4-Methyl-2-oxopentanoate + Enzyme N6-(lipoyl)lysine <=> [Dihydrolipoyllysine-residue (2-methylpropanoyl)transferase] S-(3-methylbutanoyl)dihydrolipoyllysine + CO2 (R01702, EC 1.2.4.4). Catalysed by 2-oxoisovalerate dehydrogenase E1 component subunit alpha: bfmBAA; 2-oxoisovalerate dehydrogenase E1 component subunit beta: bfmBAB.
  L-Alanine <=> Pyruvate. L-Alanine + NAD+ + H2O <=> Pyruvate + Ammonia + NADH + H+ (R00396, EC 1.4.1.1). Catalysed by alanine dehydrogenase: ald (lmo4a_1635).
  L-Alanine <=> D-Alanine (R00401, EC 5.1.1.1). Catalysed by alanine racemase: alr (lmo4a_0900).
  2,3-Dihydroxytoluene <=> 2-Hydroxy-6-keto-2,4-heptadienoate. 2,3-Dihydroxytoluene + Oxygen <=> 2-Hydroxy-6-keto-2,4-heptadienoate (R04089, EC 1.13.11.2). Catalysed by catechol 2,3-dioxygenase: lmo4a_0659.
  Formate <=> CO2. Formate + NAD+ <=> H+ + CO2 + NADH (R00519, EC 1.17.1.9). Catalysed by formate dehydrogenase major subunit: fdhF (lmo4a_2589).
  L-Citrulline <=> L-Arginine. L-Arginine + H2O <=> L-Citrulline + Ammonia (R00552, EC 3.5.3.6). Catalysed by arginine deiminase: arcA (lmo4a_0036).
  4-Guanidinobutanamide <=> 4-Guanidinobutanoate. 4-Guanidinobutanamide + H2O <=> 4-Guanidinobutanoate + Ammonia (R03180, EC 3.5.1.4). Catalysed by amidase: lmo4a_2667.
  D-Arginine <=> 5-Guanidino-2-oxopentanoate. D-Arginine + 2-Oxo acid <=> 5-Guanidino-2-oxopentanoate + D-Amino acid (R02924, EC 2.6.1.21). Catalysed by D-alanine transaminase: dat.
  Indole <=> L-Tryptophan. L-Serine + Indole <=> L-Tryptophan + H2O (R00674, EC 4.2.1.20). Catalysed by tryptophan synthase alpha chain: trpA; tryptophan synthase beta chain: trpB.
  Pyridoxamine phosphate <=> Pyridoxamine. ATP + Pyridoxamine <=> ADP + Pyridoxamine phosphate (R02493, EC 2.7.1.35). Catalysed by pyridoxine kinase: thiD-2.
  D-Gluconic acid <=> 6-Phospho-D-gluconate. ATP + D-Gluconic acid <=> ADP + 6-Phospho-D-gluconate (R01737, EC 2.7.1.12). Catalysed by gluconokinase: gntK (lmo4a_2775).
  O-Phospho-L-serine <=> L-Cysteine. O-Phospho-L-serine + Hydrogen sulfide <=> L-Cysteine + Orthophosphate (R07274, EC 2.5.1.47). Catalysed by cysteine synthase: cysK.
  Thiamine <=> 5-(2-Hydroxyethyl)-4-methylthiazole + 4-Amino-5-hydroxymethyl-2-methylpyrimidine. Thiamine + H2O <=> 4-Amino-5-hydroxymethyl-2-methylpyrimidine + 5-(2-Hydroxyethyl)-4-methylthiazole + H+ (R02133, EC 3.5.99.2). Catalysed by thiaminase (transcriptional activator TenA): lmo4a_0335.
  4-Amino-5-aminomethyl-2-methylpyrimidine <=> 4-Amino-5-hydroxymethyl-2-methylpyrimidine. 4-Amino-5-aminomethyl-2-methylpyrimidine + H2O <=> 4-Amino-5-hydroxymethyl-2-methylpyrimidine + Ammonia (R09993, EC 3.5.99.2). Catalysed by thiaminase (transcriptional activator TenA): lmo4a_0335.
  Thymine <=> Thymidine. Thymidine + Orthophosphate <=> Thymine + 2-Deoxy-D-ribose 1-phosphate (R01570, EC 2.4.2.2). Catalysed by pyrimidine-nucleoside phosphorylase: pyn.
  Thymidine <=> dTMP. ATP + Thymidine <=> ADP + dTMP (R01567, EC 2.7.1.21). Catalysed by thymidine kinase: tdk (lmo4a_2546).
  Thymidine <=> dTMP. dTMP + H2O <=> Thymidine + Orthophosphate (R01569, EC 3.1.3.5). Catalysed by 5'-nucleotidase: lmo4a_0155.
  Biotin <=> Biotinyl-5'-AMP. ATP + Biotin <=> Diphosphate + Biotinyl-5'-AMP (R01074, EC 6.3.4.15). Catalysed by BirA family transcriptional regulator, biotin operon repressor / biotin---[acetyl-CoA-carboxylase] ligase: birA (lmo4a_1961).
  Biotinyl-5'-AMP <=> Holo-[carboxylase]. Biotinyl-5'-AMP + Apo-[carboxylase] <=> AMP + Holo-[carboxylase] (R05145, EC 6.3.4.15). Catalysed by BirA family transcriptional regulator, biotin operon repressor / biotin---[acetyl-CoA-carboxylase] ligase: birA.
  HCO3- <=> CO2. HCO3- + H+ <=> CO2 + H2O (R10092, EC 4.2.1.1). Catalysed by carbonic anhydrase: cah (lmo4a_0824).
  Starch <=> Dextrin. Starch <=> Dextrin + Maltose (R02112, EC 3.2.1.133). Catalysed by cyclomaltodextrinase / maltogenic alpha-amylase / neopullulanase: lmo4a_2187.
  Cyclomaltodextrin <=> Maltodextrin. Cyclomaltodextrin + H2O <=> Maltodextrin (R03122, EC 3.2.1.54). Catalysed by cyclomaltodextrinase / maltogenic alpha-amylase / neopullulanase: lmo4a_2187.
  Maltodextrin <=> Maltose. Maltodextrin + H2O <=> Maltose (R11262, EC 3.2.1.133). Catalysed by cyclomaltodextrinase / maltogenic alpha-amylase / neopullulanase: lmo4a_2187.
  Maltose <=> D-Glucose. Maltose + H2O <=> 2 D-Glucose (R00028, EC 3.2.1.20). Catalysed by alpha-glucosidase: lmo4a_0199.
  Maltose <=> D-Glucose. Maltose + Orthophosphate <=> D-Glucose + beta-D-Glucose 1-phosphate (R01555, EC 2.4.1.8). Catalysed by maltose phosphorylase: lmo4a_2182.
  Tetrahydrobiopterin <=> 7,8-Dihydrobiopterin. Tetrahydrobiopterin + NADP+ <=> 7,8-Dihydrobiopterin + NADPH + H+ (R11765, EC 1.5.1.3). Catalysed by dihydrofolate reductase: folA.
  Naringenin <=> Naringenin 7-O-beta-D-glucoside. Naringenin 7-O-beta-D-glucoside + H2O <=> Naringenin + beta-D-Glucose (R13081, EC 3.2.1.21). Catalysed by beta-glucosidase: bglX-1, bglX-2; beta-glucosidase: lmo4a_0385.
  (S)-4-Hydroxymandelonitrile <=> Dhurrin. Dhurrin + H2O <=> (S)-4-Hydroxymandelonitrile + beta-D-Glucose (R10035, EC 3.2.1.21). Catalysed by beta-glucosidase: bglX-1, bglX-2; beta-glucosidase: lmo4a_0385.
  Reduced FMN <=> FMN. Reduced FMN + NADP+ <=> FMN + NADPH + H+ (R05706, EC 1.5.1.38, 1.5.1.39). Catalysed by FMN reductase: lmo4a_2348; FMN reductase (NADPH): nrfA (lmo4a_0951); FMN reductase [NAD(P)H]: lmo4a_2172.
  Molybdoenzyme molybdenum cofactor <=> Guanylyl molybdenum cofactor. Molybdoenzyme molybdenum cofactor + GTP <=> Guanylyl molybdenum cofactor + Diphosphate (R11581, EC 2.7.7.77). Catalysed by molybdenum cofactor guanylyltransferase: mobA (lmo4a_1047).
  Propanoate <=> Propanoyl-CoA. ATP + Propanoate + CoA <=> AMP + Diphosphate + Propanoyl-CoA (R00925, EC 6.2.1.1). Catalysed by acetyl-CoA synthetase: acsA.
  Propanoate <=> Propanoyl-CoA. Acetyl-CoA + Propanoate <=> Acetate + Propanoyl-CoA (R00928, EC 2.8.3.1). Catalysed by propionate CoA-transferase: pct.
  Propanoate <=> Propanoyl phosphate. ATP + Propanoate <=> ADP + Propanoyl phosphate (R01353, EC 2.7.2.1). Catalysed by acetate kinase: ackA-1, ackA-2.
  D-Tagatose 6-phosphate <=> D-Tagatose 1,6-bisphosphate. D-Tagatose 6-phosphate + ATP <=> D-Tagatose 1,6-bisphosphate + ADP (R03236, EC 2.7.1.11). Catalysed by 6-phosphofructokinase 1: pfk.
